Proteus_mirabilis_HI4320_SEED_model (emmamglass/reconstructor): Purine metabolism
Organism: Proteus mirabilis HI4320
67 reactions and 53 genes.
The model file names no subsystems; reactions are grouped by the subsystem or pathway that their identifiers have in BiGG, VMH, KEGG or MetaCyc, so a group may be only a fragment of its pathway.

reaction | equation | compartment | EC | gene rule | PMID
rxn00097_c0: ATP:AMP phosphotransferase | ATP + AMP + H+ <-> 2 ADP | cytosol_0 | 2.7.4.3 | fig|529507.6.peg.2131 | -
rxn00131_c0: AMP phosphoribohydrolase | H2O + AMP <-> ribose-5-phosphate + Adenine | cytosol_0 | 3.2.2.4 | fig|529507.6.peg.1172 | -
rxn00139_c0: AMP diphosphate phospho D ribosyltransferase | PRPP + Adenine -> PPi + AMP + H+ | cytosol_0 | 2.4.2.7, 2.4.2.8 | fig|529507.6.peg.138 | -
rxn01138_c0: Adenosine phosphate alpha D ribosyltransferase | Phosphate + Adenosine <-> Adenine + Ribose 1-phosphate | cytosol_0 | 2.4.2.1 | fig|529507.6.peg.2362 | -
rxn01859_c0: Deoxyadenosine:orthophosphate ribosyltransferase | Phosphate + Deoxyadenosine <-> Adenine + deoxyribose-1-phosphate | cytosol_0 | 2.4.2.1 | fig|529507.6.peg.2362 | -
rxn01446_c0: Deoxyguanosine:orthophosphate ribosyltransferase | Phosphate + Deoxyguanosine <-> Guanine + deoxyribose-1-phosphate | cytosol_0 | 2.4.2.1, 2.4.2.4 | fig|529507.6.peg.2362 | -
rxn01548_c0: guanosine phosphate alpha D ribosyltransferase | Phosphate + Guanosine <-> Guanine + Ribose 1-phosphate | cytosol_0 | 2.4.2.1, 2.4.2.15 | fig|529507.6.peg.2362 | -
rxn00915_c0: GMP diphosphate 5 phospho alpha D ribosyltransferase | PRPP + Guanine -> PPi + H+ + GMP | cytosol_0 | 2.4.2.22, 2.4.2.7, 2.4.2.8 | fig|529507.6.peg.160 or fig|529507.6.peg.349 | -
rxn00913_c0: Guanosine 5'-monophosphate phosphohydrolase | H2O + GMP -> Phosphate + Guanosine | cytosol_0 | 3.1.3.5 | fig|529507.6.peg.2124 or fig|529507.6.peg.48 | -
rxn00914_c0: ATP guanosine 5 phosphotransferase | ATP + Guanosine <-> ADP + H+ + GMP | cytosol_0 | 2.7.1.73 | fig|529507.6.peg.2128 | -
rxn00920_c0: Guanosine 3',5'-cyclic phosphate 5'-nucleotidohydrolase | H2O + cGMP <-> H+ + GMP | cytosol_0 | 3.1.4.17, 3.1.4.35 | fig|529507.6.peg.2296 | -
rxn00239_c0: ATP GMP phosphotransferase | ATP + H+ + GMP <-> ADP + GDP | cytosol_0 | 2.7.4.8 | fig|529507.6.peg.2793 or fig|529507.6.peg.2793 | -
rxn01225_c0: Guanine aminohydrolase | H2O + H+ + Guanine -> NH3 + XAN | cytosol_0 | 3.5.4.3 | fig|529507.6.peg.1249 | -
rxn01544_c0: XMP:pyrophosphate phosphoribosyltransferase | PRPP + XAN -> PPi + H+ + XMP | cytosol_0 | 2.4.2.22, 2.4.2.8 | fig|529507.6.peg.160 or fig|529507.6.peg.349 | -
rxn01961_c0: Xanthosine 5'-phosphate phosphohydrolase | H2O + XMP -> Phosphate + Xanthosine | cytosol_0 | 3.1.3.5 | fig|529507.6.peg.2124 or fig|529507.6.peg.48 | -
rxn01649_c0: Xanthosine:orthophosphate ribosyltransferase | Phosphate + Xanthosine <-> XAN + Ribose 1-phosphate | cytosol_0 | 2.4.2.-, 2.4.2.1 | fig|529507.6.peg.2362 | -
rxn01358_c0: inosine phosphate alpha D ribosyltransferase | Phosphate + Inosine <-> HYXN + Ribose 1-phosphate | cytosol_0 | 2.4.2.1, 2.4.2.15 | fig|529507.6.peg.2362 | -
rxn00836_c0: IMP diphosphate phospho D ribosyltransferase | PRPP + HYXN -> PPi + H+ + IMP | cytosol_0 | 2.4.2.8 | fig|529507.6.peg.160 | -
rxn00838_c0: IMP:L-aspartate ligase (GDP-forming) | GTP + L-Aspartate + IMP -> Phosphate + GDP + 2 H+ + Adenylosuccinate | cytosol_0 | 6.3.4.4 | fig|529507.6.peg.3296 | -
rxn00800_c0: N6 1 2 dicarboxyethylAMP AMP lyase fumarate forming | Adenylosuccinate <-> AMP + Fumarate | cytosol_0 | 4.3.2.2 | fig|529507.6.peg.863 or fig|529507.6.peg.863 | -
rxn03136_c0: 1 5 Phosphoribosyl 5 amino 4 N succinocarboxamide imidazole AMP lyase | SAICAR <-> H+ + Fumarate + AICAR | cytosol_0 | 4.3.2.2 | fig|529507.6.peg.863 or fig|529507.6.peg.863 | -
rxn03137_c0: 10 Formyltetrahydrofolate 5 phosphoribosyl 5 amino 4 imidazolecarboxamide formyltransferase | 10-Formyltetrahydrofolate + AICAR <-> Tetrahydrofolate + FAICAR | cytosol_0 | 2.1.2.3 | fig|529507.6.peg.2698 and fig|529507.6.peg.2698 | -
rxn03004_c0: 10 Formyltetrahydrofolate 5 phosphoribosylglycinamide formyltransferase | 10-Formyltetrahydrofolate + GAR <-> H+ + Tetrahydrofolate + N-Formyl-GAR | cytosol_0 | 2.1.2.2 | fig|529507.6.peg.1525 or fig|529507.6.peg.1525 | -
rxn03084_c0: 5 Phosphoribosylformylglycinamide L glutamine amido ligase ADP forming | H2O + ATP + L-Glutamine + N-Formyl-GAR -> ADP + Phosphate + L-Glutamate + H+ + 5'-Phosphoribosylformylglycinamidine | cytosol_0 | 6.3.5.3 | fig|529507.6.peg.1827 and fig|529507.6.peg.1827 and unknown gene | -
rxn02937_c0: 2 Formamido N1 5 phosphoribosylacetamidine cyclo ligase ADP forming | ATP + 5'-Phosphoribosylformylglycinamidine <-> ADP + Phosphate + H+ + AIR | cytosol_0 | 6.3.3.1 | fig|529507.6.peg.1524 or fig|529507.6.peg.1524 | -
rxn00832_c0: IMP 1,2-hydrolase (decyclizing) | H2O + IMP <-> FAICAR | cytosol_0 | 2.1.2.3, 3.5.4.10 | fig|529507.6.peg.2698 and fig|529507.6.peg.2698 | -
rxn00831_c0: Inosine 5'-monophosphate phosphohydrolase | H2O + IMP -> Phosphate + Inosine | cytosol_0 | 3.1.3.5, 3.1.3.99 | fig|529507.6.peg.48 or fig|529507.6.peg.2124 | -
rxn00835_c0: ATP:inosine 5'-phosphotransferase | ATP + Inosine <-> ADP + H+ + IMP | cytosol_0 | 2.7.1.73 | fig|529507.6.peg.2128 | -
rxn00834_c0: IMP:NAD+ oxidoreductase | H2O + NAD + IMP <-> NADH + H+ + XMP | cytosol_0 | 1.1.1.205 | fig|529507.6.peg.1494 | -
rxn00130_c0: AMP aminohydrolase | H2O + AMP + H+ <-> NH3 + IMP | cytosol_0 | 3.5.4.17, 3.5.4.6 | fig|529507.6.peg.3044 | -
rxn01985_c0: Deoxyinosine:orthophosphate ribosyltransferase | Phosphate + Deoxyinosine <-> HYXN + deoxyribose-1-phosphate | cytosol_0 | 2.4.2.1, 2.4.2.4 | fig|529507.6.peg.2362 | -
rxn01445_c0: 2'-Deoxyguanosine 5'-monophosphate phosphohydrolase | H2O + dGMP -> Phosphate + Deoxyguanosine | cytosol_0 | 3.1.3.5 | fig|529507.6.peg.2124 or fig|529507.6.peg.48 | -
rxn05234_c0: 2 Deoxyguanosine 5 triphosphate oxydized thioredoxin 2 oxidoreductase | GTP + trdrd -> H2O + dGTP + trdox | cytosol_0 | 1.17.4.2 | fig|529507.6.peg.3381 | -
rxn01353_c0: ATP dGDP phosphotransferase | ATP + dGDP <-> ADP + dGTP | cytosol_0 | 2.7.4.6 | fig|529507.6.peg.1801 | -
rxn02103_c0: (S)-Ureidoglycolate:NADP+ oxidoreductase | NADP + Ureidoglycolate <-> NADPH + H+ + Oxalurate | cytosol_0 | 1.1.1.154 | fig|529507.6.peg.684 or fig|529507.6.peg.684 | -
rxn02102_c0: (S)-Ureidoglycolate:NAD+ oxidoreductase | NAD + Ureidoglycolate <-> NADH + H+ + Oxalurate | cytosol_0 | 1.1.1.154, 1.1.1.350 | fig|529507.6.peg.684 or fig|529507.6.peg.684 | -
rxn00790_c0: 5 phosphoribosylamine diphosphate phospho alpha D ribosyltransferase glutamate amidating | H2O + L-Glutamine + PRPP -> PPi + L-Glutamate + H+ + 5-Phosphoribosylamine | cytosol_0 | 2.4.2.14 | fig|529507.6.peg.1733 or fig|529507.6.peg.1294 | -
rxn02895_c0: 5-Phospho-D-ribosylamine:glycine ligase (ADP-forming) | ATP + Glycine + 5-Phosphoribosylamine -> ADP + Phosphate + H+ + GAR | cytosol_0 | 6.3.4.13 | fig|529507.6.peg.2699 | -
rxn00237_c0: ATP GDP phosphotransferase | ATP + GDP <-> ADP + GTP | cytosol_0 | 2.7.4.6 | fig|529507.6.peg.1801 | -
rxn00132_c0: Adenosine 5'-monophosphate phosphohydrolase | H2O + AMP -> Phosphate + Adenosine | cytosol_0 | 3.1.3.5 | fig|529507.6.peg.48 or fig|529507.6.peg.2124 | -
rxn00134_c0: ATP:adenosine 5'-phosphotransferase | ATP + Adenosine <-> ADP + AMP + H+ | cytosol_0 | 2.7.1.20, 2.7.1.74 | fig|529507.6.peg.2002 | -
rxn01137_c0: Adenosine aminohydrolase | H2O + H+ + Adenosine -> NH3 + Inosine | cytosol_0 | 3.5.4.4 | fig|529507.6.peg.1249 | -
rxn00095_c0: P1 P4 bis5 adenosyl tetraphosphate nucleotidebisphosphohydrolase | H2O + AppppA -> 2 ADP | cytosol_0 | 3.6.1.41 | fig|529507.6.peg.2283 | -
rxn01509_c0: ATP:(d)GMP phosphotransferase | ATP + H+ + dGMP <-> ADP + dGDP | cytosol_0 | 2.7.4.12, 2.7.4.8 | fig|529507.6.peg.2793 or fig|529507.6.peg.2793 | -
rxn03147_c0: 1 5 Phosphoribosyl 5 amino 4 carboxyimidazole L aspartate ligase ADP forming | ATP + L-Aspartate + 5'-Phosphoribosyl-4-carboxy-5-aminoimidazole -> ADP + Phosphate + H+ + SAICAR | cytosol_0 | 6.3.2.6 | fig|529507.6.peg.1511 or fig|529507.6.peg.1524 | -
rxn00515_c0: ATP IDP phosphotransferase | ATP + IDP <-> ADP + ITP | cytosol_0 | 2.7.4.6 | fig|529507.6.peg.1801 | -
rxn00775_c0: ADPribose ribophosphohydrolase | H2O + ADPribose -> AMP + 2 H+ + ribose-5-phosphate | cytosol_0 | 3.6.1.-, 3.6.1.13, 3.6.1.21 | fig|529507.6.peg.2297 | -
rxn05231_c0: 2 Deoxyadenosine 5 diphosphate oxidized thioredoxin 2 oxidoreductase | ADP + trdrd -> H2O + dADP + trdox | cytosol_0 | 1.17.4.1 | fig|529507.6.peg.1685 or (fig|529507.6.peg.401 and fig|529507.6.peg.402 and fig|529507.6.peg.400) or fig|529507.6.peg.1684 | -
rxn01127_c0: ATP dAMP phosphotransferase | ATP + H+ + dAMP <-> ADP + dADP | cytosol_0 | 2.7.4.11, 2.7.4.3 | fig|529507.6.peg.2131 | -
rxn00839_c0: ATP dADP phosphotransferase | ATP + dADP <-> ADP + dATP | cytosol_0 | 2.7.4.6 | fig|529507.6.peg.1801 | -
rxn00379_c0: ATP:sulfate adenylyltransferase | ATP + Sulfate <-> PPi + APS | cytosol_0 | 2.7.7.4 | fig|529507.6.peg.2193 or fig|529507.6.peg.2192 | -
rxn00361_c0: ATP:adenylylsulfate 3'-phosphotransferase | ATP + APS <-> ADP + 3-phosphoadenylylsulfate + H+ | cytosol_0 | 2.7.1.25 | fig|529507.6.peg.2191 | -
rxn00303_c0: ATP GTP 3 diphosphotransferase | ATP + GTP <-> AMP + 2 H+ + Guanosine 5'-triphosphate,3'-diphosphate | cytosol_0 | 2.7.6.5 | fig|529507.6.peg.210 or fig|529507.6.peg.2795 | -
rxn02449_c0: Guanosine 3'-diphosphate 5'-triphosphate 5'-phosphohydrolase | H2O + Guanosine 5'-triphosphate,3'-diphosphate -> Phosphate + H+ + Guanosine 3',5'-bis(diphosphate) | cytosol_0 | 3.6.1.11, 3.6.1.40 | fig|529507.6.peg.3237 | -
rxn00242_c0: guanosine 3 5 bisdiphosphate 3 diphosphohydrolase | H2O + Guanosine 3',5'-bis(diphosphate) -> PPi + GDP | cytosol_0 | 3.1.7.2 | fig|529507.6.peg.2795 | -
rxn00065_c0: ATP diphosphate lyase cyclizing 3 5 cyclic AMP forming | ATP -> PPi + H+ + cAMP | cytosol_0 | 4.6.1.1 | (fig|529507.6.peg.969 or fig|529507.6.peg.3260) or (fig|529507.6.peg.969 or fig|529507.6.peg.3260) | -
rxn00140_c0: Adenosine 3',5'-phosphate 5'-nucleotidohydrolase | H2O + cAMP <-> AMP + H+ | cytosol_0 | 3.1.4.17, 3.1.4.53 | fig|529507.6.peg.2296 | -
rxn00101_c0: Urea amidohydrolase | H2O + 2 H+ + Urea -> CO2 + 2 NH3 | cytosol_0 | 3.5.1.5 | (fig|529507.6.peg.3604 and fig|529507.6.peg.3606 and fig|529507.6.peg.3605) or (fig|529507.6.peg.3603 and fig|529507.6.peg.3607 and fig|529507.6.peg.3608 and fig|529507.6.peg.3609) | -
rxn02521_c0: 2',3'-Cyclic AMP 3'-nucleotidohydrolase | H2O + 2',3'-Cyclic AMP -> H+ + 3'-AMP | cytosol_0 | 3.1.4.16 | fig|529507.6.peg.46 | -
rxn03483_c0: 2',3'-Cyclic GMP 3'-nucleotidohydrolase | H2O + 2',3'-Cyclic GMP -> H+ + Gp | cytosol_0 | 3.1.4.16 | fig|529507.6.peg.46 | -
rxn01507_c0: 2'-Deoxyadenosine 5'-monophosphate phosphohydrolase | H2O + dAMP -> Phosphate + Deoxyadenosine | cytosol_0 | 3.1.3.5 | fig|529507.6.peg.2124 or fig|529507.6.peg.48 | -
rxn01858_c0: Deoxyadenosine aminohydrolase | H2O + H+ + Deoxyadenosine -> NH3 + Deoxyinosine | cytosol_0 | 3.5.4.4 | fig|529507.6.peg.1249 | -
rxn05233_c0: 2 Deoxyguanosine 5 diphosphate oxidized thioredoxin 2 oxidoreductase | GDP + trdrd -> H2O + dGDP + trdox | cytosol_0 | 1.17.4.1 | fig|529507.6.peg.1685 or (fig|529507.6.peg.401 and fig|529507.6.peg.402 and fig|529507.6.peg.400) or fig|529507.6.peg.1684 | -
rxn00114_c0: ATP:carbamate phosphotransferase | ATP + CO2 + NH3 <-> ADP + 2 H+ + Carbamoylphosphate | cytosol_0 | 2.7.2.2 | fig|529507.6.peg.2145 | -
rxn04453_c0: 5-Hydroxyisourate amidohydrolase | H2O + 5-Hydroxyisourate -> H+ + 5-Hydroxy-2-oxo-4-ureido-2,5-dihydro-1H-imidazole-5-carboxylate | cytosol_0 | 3.5.2.17 | fig|529507.6.peg.1629 | -
rxn04457_c0: rxn04457 | 5-Hydroxy-2-oxo-4-ureido-2,5-dihydro-1H-imidazole-5-carboxylate -> CO2 + (R)-Allantoin | cytosol_0 | - | unknown gene | -
rxn05232_c0: 2 Deoxyadenosine 5 triphosphate oxydized thioredoxin 2 oxidoreductase | ATP + trdrd -> H2O + dATP + trdox | cytosol_0 | 1.17.4.2 | fig|529507.6.peg.3381 | -

Genes: fig|529507.6.peg.160, fig|529507.6.peg.2362, fig|529507.6.peg.863, fig|529507.6.peg.2296, fig|529507.6.peg.2191, fig|529507.6.peg.2795, fig|529507.6.peg.2131, fig|529507.6.peg.2124, fig|529507.6.peg.48, fig|529507.6.peg.1172, fig|529507.6.peg.3381, fig|529507.6.peg.684, fig|529507.6.peg.3237, fig|529507.6.peg.138, fig|529507.6.peg.1733, fig|529507.6.peg.1294, fig|529507.6.peg.1801, fig|529507.6.peg.3296, fig|529507.6.peg.2283, fig|529507.6.peg.2793, fig|529507.6.peg.349, fig|529507.6.peg.1511, fig|529507.6.peg.1524, fig|529507.6.peg.2698, fig|529507.6.peg.2297, fig|529507.6.peg.2699, fig|529507.6.peg.1685, fig|529507.6.peg.401, fig|529507.6.peg.402, fig|529507.6.peg.400, fig|529507.6.peg.1684, fig|529507.6.peg.2193, fig|529507.6.peg.2192, fig|529507.6.peg.2128, fig|529507.6.peg.210, fig|529507.6.peg.969, fig|529507.6.peg.3260, fig|529507.6.peg.3604, fig|529507.6.peg.3606, fig|529507.6.peg.3605, fig|529507.6.peg.3603, fig|529507.6.peg.3607, fig|529507.6.peg.3608, fig|529507.6.peg.3609, fig|529507.6.peg.46, fig|529507.6.peg.1494, fig|529507.6.peg.1827, fig|529507.6.peg.2002, fig|529507.6.peg.3044, fig|529507.6.peg.2145, fig|529507.6.peg.1629, fig|529507.6.peg.1249, fig|529507.6.peg.1525